Lactobacillus backii strain TMW 1.2002 (Tjmoutinho/Lactobacillus): Ubiquinone and other terpenoid-quinone biosynthesis
Organism: Loigolactobacillus backii
13 reactions and 12 genes.
The model file names no subsystems; reactions are grouped by the subsystem or pathway that their identifiers have in BiGG, VMH, KEGG or MetaCyc, so a group may be only a fragment of its pathway.

1. L-Tyrosine:2-oxoglutarate aminotransferase (rxn00527_c), EC 2.6.1.1, 2.6.1.5, 2.6.1.57
   2-Oxoglutarate + L-Tyrosine <-> L-Glutamate + p-hydroxyphenylpyruvate  (cytosol)
   Genes: (375175_._23_._peg_._1638 or 375175_._23_._peg_._1650 or 375175_._23_._peg_._2353 or 375175_._23_._peg_._2479) or 375175_._23_._peg_._920 or 375175_._23_._peg_._579

2. Chorismate hydroxymutase (rxn01258_c), EC 5.4.4.2, 5.4.99.6
   Chorismate <-> Isochorismate  (cytosol)
   Genes: 375175_._23_._peg_._38 or 375175_._23_._peg_._38 or 375175_._23_._peg_._38

3. 2-succinyl-5-enolpyruvyl-6-hydroxy-3-cyclohexene-1-carboxylate synthase (rxn11702_c), EC 2.2.1.9
   2-Oxoglutarate + H+ + Isochorismate -> CO2 + 2-Succinyl-5-enolpyruvyl-6-hydroxy-3-cyclohexene-1-carboxylate  (cytosol)
   Genes: 375175_._23_._peg_._37

4. 2-succinyl-6-hydroxy-2,4-cyclohexadiene-1-carboxylate synthase (rxn11703_c), EC 4.2.99.20
   2-Succinyl-5-enolpyruvyl-6-hydroxy-3-cyclohexene-1-carboxylate -> Pyruvate + SHCHC  (cytosol)
   Genes: 375175_._23_._peg_._35

5. (1R,6R)-6-hydroxy-2-succinylcyclohexa-2,4-diene-1-carboxylate hydrolyase (2-succinylbenzoate-forming) (rxn02832_c), EC 4.2.1.113
   SHCHC -> H2O + Succinylbenzoate  (cytosol)
   Genes: 375175_._23_._peg_._34

6. O-Succinylbenzoate:CoA ligase (AMP-forming) (rxn02831_c), EC 6.2.1.26
   ATP + CoA + Succinylbenzoate -> PPi + AMP + H+ + Succinylbenzoyl-CoA  (cytosol)
   Genes: 375175_._23_._peg_._72

7. 4-(2-carboxyphenyl)-4-oxobutanoyl-CoA dehydratase (cyclizing) (rxn05024_c), EC 4.1.3.36
   H+ + Succinylbenzoyl-CoA -> H2O + 1,4-Dihydroxy-2-naphthoyl-CoA  (cytosol)
   Genes: 375175_._23_._peg_._73

8. all-trans-octaprenyl-diphosphate:4-hydroxybenzoate 3-octaprenyltransferase (rxn03893_c), EC 2.5.1.-, 2.5.1.39
   4-Hydroxybenzoate + Farnesylfarnesylgeraniol -> PPi + H+ + 3-Octaprenyl-4-hydroxybenzoate  (cytosol)

9. 3-octaprenyl-4-hydroxybenzoate carboxy-lyase (rxn03393_c), EC 4.1.1.-
   H+ + 3-Octaprenyl-4-hydroxybenzoate -> CO2 + 2-Octaprenylphenol  (cytosol)

10. S-adenosyl-L-methionine:3-(all-trans-octaprenyl)benzene-1,2-diol 2-O-methyltransferase (rxn03395_c), EC 2.1.1.222
   S-Adenosyl-L-methionine + 2-Octaprenyl-6-hydroxyphenol -> S-Adenosyl-homocysteine + H+ + 2-Octaprenyl-6-methoxyphenol  (cytosol)

11. rxn03397_c, EC 2.1.1.201
   S-Adenosyl-L-methionine + 2-Octaprenyl-6-methoxy-1,4-benzoquinone -> S-Adenosyl-homocysteine + H+ + 2-Octaprenyl-3-methyl-6-methoxy-1,4-benzoquinone  (cytosol)

12. 2-Octaprenyl-3-methyl-6-methoxy-1,4-benzoquinone ,NADPH2:oxygen oxidoreductase (rxn04139_c), EC 1.14.13.-
   NADPH + O2 + H+ + 2-Octaprenyl-3-methyl-6-methoxy-1,4-benzoquinone -> H2O + NADP + 2-Octaprenyl-3-methyl-5-hydroxy-6-methoxy-1,4-benzoquinone  (cytosol)

13. 3-demethylubiquinone-9 3-o-methyltransferase (rxn11946_c), EC 2.1.1.64
   S-Adenosyl-L-methionine + 2-Octaprenyl-3-methyl-5-hydroxy-6-methoxy-1,4-benzoquinone -> S-Adenosyl-homocysteine + H+ + Ubiquinone-8  (cytosol)

Genes: 375175_._23_._peg_._35, 375175_._23_._peg_._1638, 375175_._23_._peg_._1650, 375175_._23_._peg_._2353, 375175_._23_._peg_._2479, 375175_._23_._peg_._920, 375175_._23_._peg_._579, 375175_._23_._peg_._37, 375175_._23_._peg_._73, 375175_._23_._peg_._72, 375175_._23_._peg_._38, 375175_._23_._peg_._34